Organism: Mus musculus
Category: Metabolic
Propagated by homology from PW039351

## Summary
A triglyceride (TG, triacylglycerol, TAG, or triacylglyceride) is an ester derived from glycerol and three fatty acids. Triglycerides are the main constituents of body fat in humans and other animals, as well as vegetable fat. They are also present in the blood to enable the bidirectional transference of adipose fat and blood glucose from the liver, and are a major component of human skin oils. (Wikipedia) De novo biosynthesis of triglycerides is also known as the phosphatidic acid pathway, and it is mainly associated with the liver and adipose tissue. All membrane-localized enzymes are coloured dark green in the image. First, dihydroxyacetone phosphate (or glycerone phosphate) from glycolysis is used by the cytosolic enzyme glycerol-3-phosphate dehydrogenase [NAD(+)] to synthesize sn-glycerol 3-phosphate. Second, the mitochondrial outer membrane enzyme glycerol-3-phosphate acyltransferase esterifies an acyl-group to the sn-1 position of sn-glycerol 3-phosphate to form 1-acyl-sn-glycerol 3-phosphate (lysophosphatidic acid or LPA). The next three steps are localized to the endoplasmic reticulum membrane. The enzyme 1-acyl-sn-glycerol-3-phosphate acyltransferase converts LPA into phosphatidic acid (1,2-diacyl-sn-glycerol 3-phosphate) by esterifying an acyl-group to the sn-2 position of the glycerol backbone. Next, magnesium-dependent phosphatidate phosphatase catalyzes the conversion of phosphatidic acid into diacylglycerol. Last, the enzyme diacylglycerol O-acyltransferase synthesizes triacylglycerol from diacylglycerol and a fatty acyl-CoA.

## Reactions among these elements
1. Dihydroxyacetone phosphate + NADH => Glycerol 3-phosphate + NAD; catalysed by Glycerol-3-phosphate dehydrogenase [NAD(+)], cytoplasmic (Gpd1)
2. Anteisoheneicosanoyl-CoA + Glycerol 3-phosphate => Coenzyme A + LysoPA(a-21:0/0:0); catalysed by Glycerol-3-phosphate acyltransferase (Gpam)
3. LysoPA(a-21:0/0:0) + Isotetradecanoyl-CoA => Coenzyme A + PA(a-21:0/i-14:0); catalysed by 1-Acyl-sn-glycerol-3-phosphate acyltransferase (Agpat2)
4. PA(a-21:0/i-14:0) + Water => DG(a-21:0/i-14:0/0:0) + Phosphate; catalysed by Phosphatidate phosphatase (Lpin1)
5. DG(a-21:0/i-14:0/0:0) + Tridecanoyl-CoA => TG(a-21:0/i-14:0/13:0) + Coenzyme A; catalysed by Diacylglycerol O-acyltransferase

## Proteins
Glycerol-3-phosphate dehydrogenase [NAD(+)], cytoplasmic (Gpd1, P13707)

## Metabolites
Anteisoheneicosanoyl-CoA; Coenzyme A; DG(a-21:0/i-14:0/0:0); Dihydroxyacetone phosphate; Glycerol 3-phosphate; Hydrogen Ion; Isotetradecanoyl-CoA; LysoPA(a-21:0/0:0); NAD; NADH; PA(a-21:0/i-14:0); Phosphate; TG(a-21:0/i-14:0/13:0); Tridecanoyl-CoA; Water

Pathway: De Novo Triacylglycerol Biosynthesis TG(a-21:0/i-14:0/13:0) (PW148160)